Cardiolipin Biosynthesis CL(a-13:0/i-13:0/i-14:0/i-16:0)[rac] (PW588275)

Organism: Bos taurus
Category: Metabolic
Propagated by homology from PW387136

Description:
Cardiolipin (CL) is an important component of the inner mitochondrial membrane where it constitutes about 20% of the total lipid composition. It is essential for the optimal function of numerous enzymes that are involved in mitochondrial energy metabolism (Wikipedia). Cardiolipin biosynthesis occurs mainly in the mitochondria, but there also exists an alternative synthesis route for CDP-diacylglycerol that takes place in the endoplasmic reticulum. This second route may supplement this pathway. All membrane-localized enzymes are coloured dark green in the image. First, dihydroxyacetone phosphate (or glycerone phosphate) from glycolysis is used by the cytosolic enzyme glycerol-3-phosphate dehydrogenase [NAD(+)] to synthesize sn-glycerol 3-phosphate. Second, the mitochondrial outer membrane enzyme glycerol-3-phosphate acyltransferase esterifies an acyl-group to the sn-1 position of sn-glycerol 3-phosphate to form 1-acyl-sn-glycerol 3-phosphate (lysophosphatidic acid or LPA). Third, the enzyme 1-acyl-sn-glycerol-3-phosphate acyltransferase converts LPA into phosphatidic acid (PA or 1,2-diacyl-sn-glycerol 3-phosphate) by esterifying an acyl-group to the sn-2 position of the glycerol backbone. PA is then transferred to the inner mitochondrial membrane to continue cardiolipin synthesis. Fourth, magnesium-dependent phosphatidate cytidylyltransferase catalyzes the conversion of PA into CDP-diacylglycerol. Fifth, CDP-diacylglycerol--glycerol-3-phosphate 3-phosphatidyltransferase synthesizes phosphatidylglycerophosphate (PGP). Sixth, phosphatidylglycerophosphatase and protein-tyrosine phosphatase dephosphorylates PGP to form phosphatidylglycerol (PG). Last, cardiolipin synthase catalyzes the synthesis of cardiolipin by transferring a phosphatidyl group from a second CDP-diacylglycerol to PG. It requires a divalent metal cation cofactor.

Reactions among these elements:
1. Dihydroxyacetone phosphate + NADH => Glycerol 3-phosphate + NAD; catalysed by Glycerol-3-phosphate dehydrogenase [NAD(+)], cytoplasmic (GPD1)
2. Anteisotridecanoyl-CoA + Glycerol 3-phosphate => Coenzyme A + LysoPA(a-13:0/0:0); catalysed by Glycerol-3-phosphate acyltransferase
3. LysoPA(a-13:0/0:0) + Isotridecanoyl-CoA => PA(a-13:0/i-13:0) + Coenzyme A; catalysed by 1-Acyl-sn-glycerol-3-phosphate acyltransferase epsilon
4. Cytidine triphosphate + PA(a-13:0/i-13:0) => Pyrophosphate + CDP-DG(a-13:0/i-13:0); catalysed by Phosphatidate cytidylyltransferase 2
5. CDP-DG(a-13:0/i-13:0) + Glycerol 3-phosphate => PGP(a-13:0/i-13:0) + Cytidine monophosphate; catalysed by CDP-diacylglycerol--glycerol-3-phosphate 3-phosphatidyltransferase, mitochondrial

Proteins:
Glycerol-3-phosphate dehydrogenase [NAD(+)], cytoplasmic (GPD1, Q5EA88); Glycerol-3-phosphate dehydrogenase [NAD(+)], cytoplasmic (GPD1, Q2HJE6); Phosphatidate cytidylyltransferase 2 (CDS2, A0JNC1); CDP-diacylglycerol--glycerol-3-phosphate 3-phosphatidyltransferase, mitochondrial (PGS1, Q2KJ28); Glycerol-3-phosphate acyltransferase; 1-Acyl-sn-glycerol-3-phosphate acyltransferase epsilon; Phosphatidylglycerophosphatase and protein-tyrosine phosphatase 1; Cardiolipin synthase

Genes in the diagram:
GPAM, AGPAT4, PTPMT1, CRLS1

Metabolites:
Anteisotridecanoyl-CoA; CDP-DG(a-13:0/i-13:0); CDP-DG(i-14:0/i-16:0); Coenzyme A; Cytidine monophosphate; Cytidine triphosphate; Dihydroxyacetone phosphate; Glycerol 3-phosphate; Hydrogen Ion; Isotridecanoyl-CoA; LysoPA(a-13:0/0:0); NAD; NADH; PA(a-13:0/i-13:0); PG(16:0/16:0); PGP(a-13:0/i-13:0); Phosphate; Pyrophosphate; Water